Pentose phosphate pathway in an organism or community that the file does not name
Subsystem of lane122s000523_bin.1.p (franciscozorrilla/soil_auxo), a genome-scale metabolic model of an organism or community that the file does not name. It holds 9 reactions and 10 genes.
The model file names no subsystems; reactions are grouped by the subsystem or pathway that their identifiers have in BiGG, VMH, KEGG or MetaCyc, so a group may be only a fragment of its pathway.

reaction | equation | compartment | EC | gene rule | PMID
Glucose 6-phosphate dehydrogenase | D-Glucose 6-phosphate + Nicotinamide adenine dinucleotide phosphate <-> 6-phospho-D-glucono-1,5-lactone + H+ + Nicotinamide adenine dinucleotide phosphate - reduced | cytosol | 1.1.1.363, 1.1.1.49 | - | -
6-phosphogluconolactonase | 6-phospho-D-glucono-1,5-lactone + H2O -> 6-Phospho-D-gluconate + H+ | cytosol | 3.1.1.31 | NODE_1_length_613328_cov_128_653889_304 | -
6-phosphogluconate dehydratase | 6-Phospho-D-gluconate -> 2-Dehydro-3-deoxy-D-gluconate 6-phosphate + H2O | cytosol | 4.2.1.12 | NODE_72_length_13504_cov_107_361585_2 | -
2-dehydro-3-deoxy-phosphogluconate aldolase | 2-Dehydro-3-deoxy-D-gluconate 6-phosphate -> Glyceraldehyde 3-phosphate + Pyruvate | cytosol | 4.1.2.14, 4.1.2.55 | NODE_12_length_147622_cov_123_987739_60 | -
Transaldolase | Glyceraldehyde 3-phosphate + Sedoheptulose 7-phosphate <-> D-Erythrose 4-phosphate + D-Fructose 6-phosphate | cytosol | 2.2.1.2 | NODE_14_length_139607_cov_125_997198_4 | -
Transketolase | D-Erythrose 4-phosphate + D-Xylulose 5-phosphate <-> D-Fructose 6-phosphate + Glyceraldehyde 3-phosphate | cytosol | 2.2.1.1 | NODE_57_length_31967_cov_126_423236_9 or NODE_64_length_20626_cov_107_167210_12 or NODE_64_length_20626_cov_107_167210_13 or (NODE_64_length_20626_cov_107_167210_12 and NODE_64_length_20626_cov_107_167210_13) | -
Transketolase | Alpha-D-Ribose 5-phosphate + D-Xylulose 5-phosphate <-> Glyceraldehyde 3-phosphate + Sedoheptulose 7-phosphate | cytosol | 2.2.1.1 | NODE_57_length_31967_cov_126_423236_9 or NODE_64_length_20626_cov_107_167210_12 or NODE_64_length_20626_cov_107_167210_13 or (NODE_64_length_20626_cov_107_167210_12 and NODE_64_length_20626_cov_107_167210_13) | -
Ribose-5-phosphate isomerase | Alpha-D-Ribose 5-phosphate <-> D-Ribulose 5-phosphate | cytosol | 5.3.1.6 | NODE_22_length_93060_cov_114_457320_30 or NODE_23_length_92944_cov_123_342199_68 | -
Ribulose 5-phosphate 3-epimerase | D-Ribulose 5-phosphate <-> D-Xylulose 5-phosphate | cytosol | 5.1.3.1 | NODE_3_length_344216_cov_124_715987_311 | -

Genes: NODE_12_length_147622_cov_123_987739_60, NODE_72_length_13504_cov_107_361585_2, NODE_1_length_613328_cov_128_653889_304, NODE_3_length_344216_cov_124_715987_311, NODE_22_length_93060_cov_114_457320_30, NODE_23_length_92944_cov_123_342199_68, NODE_14_length_139607_cov_125_997198_4, NODE_57_length_31967_cov_126_423236_9, NODE_64_length_20626_cov_107_167210_12, NODE_64_length_20626_cov_107_167210_13